Transport, Inner Membrane in Escherichia coli str. K-12 substr. MG1655 (part 2 of 2)
Subsystem of MODELID_3307911_with_groups (cnapy-org/metabolic-pathway-maps), a genome-scale metabolic model of Escherichia coli str. K-12 substr. MG1655. It holds 295 reactions and 230 genes.
The model file names no subsystems; reactions are grouped by the subsystem or pathway that their identifiers have in BiGG, VMH, KEGG or MetaCyc, so a group may be only a fragment of its pathway.

- Sodium [periplasm] + Glycine [periplasm] → Sodium [cytosol] + Glycine [cytosol]. glycine transport in via sodium symport (periplasm), encoded by yaaJ.
- H+ [periplasm] + L-Aspartate [periplasm] → H+ [cytosol] + L-Aspartate [cytosol]. L-aspartate transport in via proton symport (periplasm), encoded by gltP.
- Propanal [cytosol] ⇌ Propanal [periplasm]. propanal transport via channel (periplasm), no gene assigned.
- (R)-Pantothenate [periplasm] + Sodium [periplasm] → (R)-Pantothenate [cytosol] + Sodium [cytosol]. Pantothenate sodium symporter (periplasm), encoded by panF.
- 2 H+ [periplasm] + Orotate [periplasm] → 2 H+ [cytosol] + Orotate [cytosol]. Orotate transport via proton symport (2 H) (periplasm), encoded by dctA.
- (R)-Propane-1,2-diol [periplasm] ⇌ (R)-Propane-1,2-diol [cytosol]. (R)-Propane-1,2-diol facilitated transport (periplasm), no gene assigned.
- 2-Acyl-sn-glycero-3-phosphoethanolamine (n-C18:1) [periplasm] → 2-Acyl-sn-glycero-3-phosphoethanolamine (n-C18:1) [cytosol]. _2-Acyl-sn-glycero-3-phosphoethanolamine (n-C18:1) transporter via facilitated diffusion (periplasm), encoded by lplT.
- 3 H+ [periplasm] + L-Aspartate [periplasm] → 3 H+ [cytosol] + L-Aspartate [cytosol]. L-asparate transport via proton symport (3 H) (periplasm), encoded by dcuA or dcuB.
- Glycerol 3-phosphate [periplasm] + H2O [cytosol] + ATP [cytosol] → Phosphate [cytosol] + ADP [cytosol] + Glycerol 3-phosphate [cytosol] + H+ [cytosol]. sn-Glycerol 3-phosphate transport via ABC system (periplasm) (EC 3.6.3.20), encoded by ugpB and ugpE and ugpA and ugpC.
- 2-Acyl-sn-glycero-3-phosphoethanolamine (n-C14:1) [periplasm] → 2-Acyl-sn-glycero-3-phosphoethanolamine (n-C14:1) [cytosol]. _2-Acyl-sn-glycero-3-phosphoethanolamine (n-C14:1) transporter via facilitated diffusion (periplasm), encoded by lplT.
- 2 Phosphate [cytosol] + D-Mannose 6-phosphate [periplasm] → 2 Phosphate [periplasm] + D-Mannose 6-phosphate [cytosol]. Mannose-6-phosphate transport via phosphate antiport (periplasm), encoded by uhpT.
- 2-tetradecanoyl-sn-glycerol 3-phosphate [periplasm] → 2-tetradecanoyl-sn-glycerol 3-phosphate [cytosol]. _2-Acyl-sn-glycero-3-phosphatidate (n-C14:0) transporter via facilitated diffusion (periplasm), encoded by lplT.
- L-Histidine [periplasm] + H2O [cytosol] + ATP [cytosol] → ADP [cytosol] + Phosphate [cytosol] + L-Histidine [cytosol] + H+ [cytosol]. L-histidine transport via ABC system (periplasm) (EC 3.6.3.21), encoded by hisJ and hisQ and hisM and hisP.
- H+ [periplasm] + L-Phenylalanine [periplasm] ⇌ H+ [cytosol] + L-Phenylalanine [cytosol]. L-phenylalanine reversible transport via proton symport (periplasm), encoded by pheP or aroP.
- Phosphatidylglycerophosphate (dihexadecanoyl, n-C16:0) [cytosol] + H2O [cytosol] + ATP [cytosol] → H+ [cytosol] + ADP [cytosol] + Phosphate [cytosol] + Phosphatidylglycerophosphate (dihexadecanoyl, n-C16:0) [periplasm]. phosphatidylglycerophosphate transport via ABC system (n-C16:0, periplasm), encoded by msbA.
- H+ [periplasm] + L-Idonate [periplasm] ⇌ H+ [cytosol] + L-Idonate [cytosol]. L-idonate transport via proton symport, reversible (periplasm) (EC 3.6.3), encoded by idnT.
- H2O [cytosol] + ATP [cytosol] + Maltose [periplasm] → Maltose [cytosol] + ADP [cytosol] + Phosphate [cytosol] + H+ [cytosol]. maltose transport via ABC system (periplasm) (EC 3.6.3.19), encoded by malG and malK and malF and malE.
- H+ [periplasm] + Deoxyguanosine [periplasm] → H+ [cytosol] + Deoxyguanosine [cytosol]. deoxyguanosine transport in via proton symport (periplasm), encoded by nupG.
- H+ [periplasm] + Glycine [periplasm] → H+ [cytosol] + Glycine [cytosol]. glycine transport in via proton symport (periplasm), encoded by yeaV or cycA.
- H+ [periplasm] + D-Galacturonate [periplasm] ⇌ D-Galacturonate [cytosol] + H+ [cytosol]. D-galacturonate transport via proton symport, reversible (periplasm), encoded by exuT.
- H+ [periplasm] + L-Lactate [periplasm] ⇌ L-Lactate [cytosol] + H+ [cytosol]. L-lactate reversible transport via proton symport (periplasm), encoded by lldP or glcA.
- 2-Acyl-sn-glycero-3-phosphoethanolamine (n-C16:0) [periplasm] → 2-Acyl-sn-glycero-3-phosphoethanolamine (n-C16:0) [cytosol]. _2-Acyl-sn-glycero-3-phosphoethanolamine (n-C16:0) transporter via facilitated diffusion (periplasm), encoded by lplT.
- Phosphoenolpyruvate [cytosol] + L-Ascorbate [periplasm] → Pyruvate [cytosol] + L-ascorbate-6-phosphate [cytosol]. L-ascorbate transport via PEP:Pyr PTS (periplasm), encoded by ptsH and ulaB and ptsI and ulaA and ulaC.
- H+ [periplasm] + L-Carnitine [periplasm] ⇌ L-Carnitine [cytosol] + H+ [cytosol]. L-carnitine outward transport (H+ antiport), encoded by proP.
- D-Methionine [periplasm] + H2O [cytosol] + ATP [cytosol] → ADP [cytosol] + Phosphate [cytosol] + D-Methionine [cytosol] + H+ [cytosol]. D-methionine transport via ABC system (periplasm), encoded by metQ and metN and metI.
- 2 H+ [periplasm] + L-Aspartate [periplasm] → 2 H+ [cytosol] + L-Aspartate [cytosol]. Aspartate transport via proton symport (2 H) (periplasm), encoded by dctA.
- Phosphoenolpyruvate [cytosol] + N-Acetyl-D-glucosamine [periplasm] → Pyruvate [cytosol] + N-Acetyl-D-glucosamine 6-phosphate [cytosol]. N-Acetyl-D-glucosamine transport via PEP:Pyr PTS  (periplasm), encoded by (ptsH and crr and ptsI and ptsG) or (ptsH and nagE and ptsI).
- H+ [periplasm] + Deoxyuridine [periplasm] → Deoxyuridine [cytosol] + H+ [cytosol]. deoxyuridine transport in via proton symport (periplasm), encoded by nupC or nupG.
- Galactitol [periplasm] + Phosphoenolpyruvate [cytosol] → Pyruvate [cytosol] + Galactitol 1-phosphate [cytosol]. Galactitol transport via PEP:Pyr PTS (periplasm), encoded by gatA and ptsH and gatC and ptsI and gatB.
- Spermidine [periplasm] + H2O [cytosol] + ATP [cytosol] → ADP [cytosol] + Phosphate [cytosol] + Spermidine [cytosol] + H+ [cytosol]. spermidine transport via ABC system (periplasm) (EC 3.6.3.31), encoded by (ydcU and ydcV and ydcS and ydcT) or (potD and potC and potB and potA).
- 1,2-dioctadecanoyl-sn-glycerol 3-phosphate [cytosol] + H2O [cytosol] + ATP [cytosol] → ADP [cytosol] + Phosphate [cytosol] + 1,2-dioctadecanoyl-sn-glycerol 3-phosphate [periplasm] + H+ [cytosol]. phosphatidate transport via ABC system (n-C18:0, periplasm), encoded by msbA.
- H+ [periplasm] + 2,3-diaminopropionate [periplasm] → H+ [cytosol] + 2,3-diaminopropionate [cytosol]. _2,3-diaminopropionate transport in via proton symport, no gene assigned.
- H2O [cytosol] + phosphatidylethanolamine (dihexadecanoyl, n-C16:0) [cytosol] + ATP [cytosol] → H+ [cytosol] + phosphatidylethanolamine (dihexadecanoyl, n-C16:0) [periplasm] + ADP [cytosol] + Phosphate [cytosol]. phosphatidylethanolamine transport via ABC system (n-C16:0, periplasm), encoded by msbA.
- Nicotinate [periplasm] → Nicotinate [cytosol]. Nicotinic acid uptake (periplasm), no gene assigned.
- H+ [periplasm] + Choline [periplasm] → H+ [cytosol] + Choline [cytosol]. choline transport via proton symport (periplasm), encoded by betT or yeaV.
- 2-Acyl-sn-glycero-3-phosphoethanolamine (n-C12:0) [periplasm] → 2-Acyl-sn-glycero-3-phosphoethanolamine (n-C12:0) [cytosol]. _2-Acyl-sn-glycero-3-phosphoethanolamine (n-C12:0) transporter via facilitated diffusion (periplasm), encoded by lplT.
- 2-Acyl-sn-glycero-3-phosphoethanolamine (n-C14:0) [periplasm] → 2-Acyl-sn-glycero-3-phosphoethanolamine (n-C14:0) [cytosol]. _2-Acyl-sn-glycero-3-phosphoethanolamine (n-C14:0) transporter via facilitated diffusion (periplasm), encoded by lplT.
- 1,2-dihexadec-9-enoyl-sn-glycerol 3-phosphate [cytosol] + H2O [cytosol] + ATP [cytosol] → ADP [cytosol] + Phosphate [cytosol] + 1,2-dihexadec-9-enoyl-sn-glycerol 3-phosphate [periplasm] + H+ [cytosol]. phosphatidate transport via ABC system (n-C16:1, periplasm), encoded by msbA.
- H+ [periplasm] + D-Galactonate [periplasm] → D-Galactonate [cytosol] + H+ [cytosol]. D-galactonate transport via proton symport (periplasm), encoded by dgoT.
- Glycerophosphoserine [periplasm] + H2O [cytosol] + ATP [cytosol] → Glycerophosphoserine [cytosol] + ADP [cytosol] + Phosphate [cytosol] + H+ [cytosol]. sn-glycerol-3-phosphoserine transport via ABC system (periplasm), encoded by ugpB and ugpE and ugpA and ugpC.
- 2-octadec-11-enoyl-sn-glycerol 3-phosphate [periplasm] → 2-octadec-11-enoyl-sn-glycerol 3-phosphate [cytosol]. _2-Acyl-sn-glycero-3-phosphatidate (n-C18:1) transporter via facilitated diffusion (periplasm), encoded by lplT.
- Phosphatidylglycerol (ditetradecanoyl, n-C14:0) [cytosol] + H2O [cytosol] + ATP [cytosol] → ADP [cytosol] + Phosphate [cytosol] + Phosphatidylglycerol (ditetradecanoyl, n-C14:0) [periplasm] + H+ [cytosol]. phosphatidylglycerol transport via ABC system (n-C14:0, periplasm), encoded by msbA.
- Phosphatidylglycerophosphate (didodecanoyl, n-C12:0) [cytosol] + H2O [cytosol] + ATP [cytosol] → ADP [cytosol] + Phosphate [cytosol] + Phosphatidylglycerophosphate (didodecanoyl, n-C12:0) [periplasm] + H+ [cytosol]. phosphatidylglycerophosphate transport via ABC system (n-C12:0, periplasm), encoded by msbA.
- D-Sorbitol [periplasm] + Phosphoenolpyruvate [cytosol] → Pyruvate [cytosol] + D-Sorbitol 6-phosphate [cytosol]. D-sorbitol transport via PEP:Pyr PTS (periplasm), encoded by ptsH and srlE and srlA and ptsI and srlB.
- phosphatidylethanolamine (ditetradecanoyl, n-C14:0) [cytosol] + H2O [cytosol] + ATP [cytosol] → phosphatidylethanolamine (ditetradecanoyl, n-C14:0) [periplasm] + Phosphate [cytosol] + ADP [cytosol] + H+ [cytosol]. phosphatidylethanolamine transport via ABC system (n-C14:0, periplasm), encoded by msbA.
- H+ [periplasm] + L-Alanine [periplasm] → L-Alanine [cytosol] + H+ [cytosol]. L-alanine transport in via proton symport (periplasm), encoded by cycA.
- H+ [periplasm] + Deoxycytidine [periplasm] → H+ [cytosol] + Deoxycytidine [cytosol]. deoxycytidine transport in via proton symport (periplasm), encoded by nupG or nupC.
- H+ [periplasm] + L-Serine [periplasm] ⇌ H+ [cytosol] + L-Serine [cytosol]. L-serine reversible transport via proton symport (periplasm), encoded by sdaC or tdcC.
- 2-Acyl-sn-glycero-3-phosphoglycerol (n-C18:0) [periplasm] → 2-Acyl-sn-glycero-3-phosphoglycerol (n-C18:0) [cytosol]. _2-Acyl-sn-glycero-3-phosphoglycerol (n-C18:0) transporter via facilitated diffusion (periplasm), encoded by lplT.
- H2O [cytosol] + L-Alanine [periplasm] + ATP [cytosol] → L-Alanine [cytosol] + ADP [cytosol] + Phosphate [cytosol] + H+ [cytosol]. L-alanine transport via ABC system (periplasm), encoded by livG and livH and livJ and livF and livM.
- Hypoxanthine [periplasm] ⇌ Hypoxanthine [cytosol]. Hypoxanthine transport (periplasm), no gene assigned.
- H+ [periplasm] + S-Methyl-L-methionine [periplasm] → H+ [cytosol] + S-Methyl-L-methionine [cytosol]. S-methylmethionine permease (periplasm), encoded by mmuP.
- Phosphatidylglycerol (dioctadecanoyl, n-C18:0) [cytosol] + H2O [cytosol] + ATP [cytosol] → ADP [cytosol] + Phosphatidylglycerol (dioctadecanoyl, n-C18:0) [periplasm] + Phosphate [cytosol] + H+ [cytosol]. phosphatidylglycerol transport via ABC system (n-C18:0, periplasm), encoded by msbA.
- H2O [periplasm] ⇌ H2O [cytosol]. H2O transport via diffusion (periplasm), encoded by aqpZ (can also be spontaneous).
- L-Carnitine [periplasm] + gamma-butyrobetaine [cytosol] → L-Carnitine [cytosol] + gamma-butyrobetaine [periplasm]. Carnitine/butyrobetaine antiporter (periplasm), encoded by caiT.
- Glycine betaine [periplasm] + H2O [cytosol] + ATP [cytosol] → ADP [cytosol] + Phosphate [cytosol] + Glycine betaine [cytosol] + H+ [cytosol]. Glycine betaine transport via ABC system (periplasm), encoded by yehW and yehY and osmF and yehX.
- H+ [periplasm] + beta-Alanine [periplasm] → beta-Alanine [cytosol] + H+ [cytosol]. beta-alanine transport in via proton symport (periplasm), encoded by cycA.
- coprogen [periplasm] + H2O [cytosol] + ATP [cytosol] → ADP [cytosol] + coprogen [cytosol] + Phosphate [cytosol] + H+ [cytosol]. coprogen transport via ABC system (periplasm), encoded by fhuD and fhuB and fhuC.
- Cobinamide [periplasm] + H2O [cytosol] + ATP [cytosol] → ADP [cytosol] + Phosphate [cytosol] + Cobinamide [cytosol] + H+ [cytosol]. Cobinamide transport via ABC system (uptake, periplasm) (EC 3.6.3.33), encoded by btuD and btuF and btuC.
- H+ [periplasm] + 3-hydroxycinnamic acid [periplasm] ⇌ H+ [cytosol] + 3-hydroxycinnamic acid [cytosol]. _3-hydroxycinnamic acid transport via proton symport, reversible (periplasm), encoded by mhpT.
- Sodium [periplasm] + L-Serine [periplasm] → L-Serine [cytosol] + Sodium [cytosol]. L-serine via sodium symport (periplasm), encoded by sstT.
- H+ [periplasm] + Thymine [cytosol] → H+ [cytosol] + Thymine [periplasm]. thymine transport out via proton antiport (periplasm), no gene assigned.
- 1,2-Diacyl-sn-glycerol (dioctadec-11-enoyl, n-C18:1) [periplasm] → 1,2-Diacyl-sn-glycerol (dioctadec-11-enoyl, n-C18:1) [cytosol]. _1,2 diacylglycerol transport via flipping (periplasm to cytoplasm, n-C18:1), no gene assigned.
- H2O [cytosol] + D-Xylose [periplasm] + ATP [cytosol] → D-Xylose [cytosol] + ADP [cytosol] + Phosphate [cytosol] + H+ [cytosol]. D-xylose transport via ABC system (periplasm), encoded by xylH and xylF and xylG.
- Phosphoenolpyruvate [cytosol] + Sucrose [periplasm] → Pyruvate [cytosol] + Sucrose 6-phosphate [cytosol]. sucrose transport via PEP:Pyr  (periplasm), encoded by ptsH and murP and crr and ptsI.
- H+ [periplasm] + Glycine betaine [periplasm] → Glycine betaine [cytosol] + H+ [cytosol]. Glycine betaine transport via proton symport (periplasm), encoded by yeaV.
- H+ [periplasm] + L-Fucose [periplasm] ⇌ L-Fucose [cytosol] + H+ [cytosol]. L-fucose transport via proton symport (periplasm), encoded by fucP.
- L-Valine [periplasm] + H2O [cytosol] + ATP [cytosol] → L-Valine [cytosol] + ADP [cytosol] + Phosphate [cytosol] + H+ [cytosol]. L-valine transport via ABC system (periplasm), encoded by livG and livF and livJ and livH and livM.
- H+ [periplasm] + Phenylpropanoate [periplasm] ⇌ H+ [cytosol] + Phenylpropanoate [cytosol]. _3-phenylpropionate transport via proton symport, reversible (periplasm), encoded by hcaT.
- phosphatidylethanolamine (ditetradec-7-enoyl, n-C14:1) [cytosol] + H2O [cytosol] + ATP [cytosol] → Phosphate [cytosol] + phosphatidylethanolamine (ditetradec-7-enoyl, n-C14:1) [periplasm] + ADP [cytosol] + H+ [cytosol]. phosphatidylethanolamine transport via ABC system (n-C14:1, periplasm), encoded by msbA.
- 1,2-Diacyl-sn-glycerol (dihexadecanoyl, n-C16:0) [periplasm] → 1,2-Diacyl-sn-glycerol (dihexadecanoyl, n-C16:0) [cytosol]. _1,2 diacylglycerol transport via flipping (periplasm to cytoplasm, n-C16:0), no gene assigned.
- (S)-Propane-1,2-diol [periplasm] ⇌ (S)-Propane-1,2-diol [cytosol]. (S)-Propane-1,2-diol facilitated transport (periplasm), no gene assigned.
- H+ [periplasm] + D-Xylose [periplasm] → D-Xylose [cytosol] + H+ [cytosol]. D-xylose transport in via proton symport (periplasm), encoded by xylE.
- H+ [periplasm] + 2-Dehydro-3-deoxy-D-gluconate [periplasm] ⇌ 2-Dehydro-3-deoxy-D-gluconate [cytosol] + H+ [cytosol]. _2-dehydro-3-deoxy-D-gluconate transport via proton symport, reversible (periplasm), encoded by kdgT.
- D-Mannitol [periplasm] + Phosphoenolpyruvate [cytosol] → Pyruvate [cytosol] + D-Mannitol 1-phosphate [cytosol]. mannitol transport via PEP:Pyr PTS (periplasm), encoded by ptsH and ptsI and mtlA.
- H+ [periplasm] + Cyanate [periplasm] → H+ [cytosol] + Cyanate [cytosol]. Cyanate transport via proton symport (periplasm), encoded by cynX.
- Urea [periplasm] ⇌ Urea [cytosol]. Urea transport via facilitate diffusion (periplasm), encoded by glpF.
- Hydrogen sulfide [cytosol] → Hydrogen sulfide [periplasm]. h2s transport (periplasm), spontaneous (no gene).
- Phosphatidylglycerol (ditetradec-7-enoyl, n-C14:1) [cytosol] + H2O [cytosol] + ATP [cytosol] → ADP [cytosol] + Phosphate [cytosol] + H+ [cytosol] + Phosphatidylglycerol (ditetradec-7-enoyl, n-C14:1) [periplasm]. phosphatidylglycerol transport via ABC system (n-C14:1, periplasm), encoded by msbA.
- ATP [cytosol] + H2O [cytosol] + L-Proline [periplasm] → ADP [cytosol] + L-Proline [cytosol] + Phosphate [cytosol] + H+ [cytosol]. L-proline transport via ABC system (periplasm), encoded by proX and proV and proW.
- ATP [cytosol] + H2O [cytosol] + 1,2-ditetradec-7-enoyl-sn-glycerol 3-phosphate [cytosol] → ADP [cytosol] + 1,2-ditetradec-7-enoyl-sn-glycerol 3-phosphate [periplasm] + Phosphate [cytosol] + H+ [cytosol]. phosphatidate transport via ABC system (n-C14:1, periplasm), encoded by msbA.
- Glycolate [periplasm] + Sodium [periplasm] → Glycolate [cytosol] + Sodium [cytosol]. glycolate transport via sodium symport (periplasm), encoded by actP.
- Adenosylcobalamin [periplasm] + H2O [cytosol] + ATP [cytosol] → Adenosylcobalamin [cytosol] + ADP [cytosol] + Phosphate [cytosol] + H+ [cytosol]. Adenosylcobalamin transport via ABC system (periplasm), encoded by btuD and btuF and btuC.
- H2O [cytosol] + L-Carnitine [periplasm] + ATP [cytosol] → L-Carnitine [cytosol] + ADP [cytosol] + Phosphate [cytosol] + H+ [cytosol]. L-carnitine transport via ABC system (periplasm), encoded by proV and proX and proW.
- L-Isoleucine [periplasm] + H2O [cytosol] + ATP [cytosol] → ADP [cytosol] + Phosphate [cytosol] + L-Isoleucine [cytosol] + H+ [cytosol]. L-isoleucine transport via ABC system (periplasm), encoded by livG and livF and livH and livJ and livM.
- 2 Phosphate [cytosol] + D-Fructose 6-phosphate [periplasm] → 2 Phosphate [periplasm] + D-Fructose 6-phosphate [cytosol]. Fructose-6-phosphate transport via phosphate antiport (periplasm), encoded by uhpT.
- N-Acetyl-D-mannosamine [periplasm] + Phosphoenolpyruvate [cytosol] → Pyruvate [cytosol] + N-Acetyl-D-mannosamine 6-phosphate [cytosol]. N-acetyl-D-mannosamine transport via PTS  (periplasm), encoded by ptsH and ptsI and manY and manZ and manX.
- 2-hexadec-9-enoyl-sn-glycerol 3-phosphate [periplasm] → 2-hexadec-9-enoyl-sn-glycerol 3-phosphate [cytosol]. _2-Acyl-sn-glycero-3-phosphatidate (n-C16:1) transporter via facilitated diffusion (periplasm), encoded by lplT.
- H+ [periplasm] + Ethanol [periplasm] ⇌ Ethanol [cytosol] + H+ [cytosol]. ethanol reversible transport via proton symport (periplasm), no gene assigned.
- butanesulfonate [periplasm] + H2O [cytosol] + ATP [cytosol] → ADP [cytosol] + Phosphate [cytosol] + butanesulfonate [cytosol] + H+ [cytosol]. butanesulfonate transport via ABC system (periplasm), encoded by (ssuB and ssuA and ssuC) or (tauC and tauA and tauB).
- Phosphoenolpyruvate [cytosol] + D-Fructose [periplasm] → D-Fructose 1-phosphate [cytosol] + Pyruvate [cytosol]. D-fructose transport via PEP:Pyr PTS (periplasm), encoded by ptsH and ptsI and fruA and fruB.
- H+ [periplasm] + L-Tyrosine [periplasm] ⇌ H+ [cytosol] + L-Tyrosine [cytosol]. L-tyrosine reversible transport via proton symport (periplasm), encoded by tyrP or pheP or aroP.
- H+ [periplasm] + D-Gluconate [periplasm] ⇌ H+ [cytosol] + D-Gluconate [cytosol]. D-gluconate transport via proton symport, reversible (periplasm), encoded by idnT or gntP or gntT or gntU.
- D-Galactose [periplasm] + H2O [cytosol] + ATP [cytosol] → Phosphate [cytosol] + ADP [cytosol] + D-Galactose [cytosol] + H+ [cytosol]. D-galactose transport via ABC system (periplasm) (EC 3.6.3.17), encoded by mglC and mglB and mglA.
- H+ [periplasm] + Xanthine [periplasm] → H+ [cytosol] + Xanthine [cytosol]. xanthine transport in via proton symport (periplasm), encoded by xanP.
- arsenite [cytosol] + H2O [cytosol] + ATP [cytosol] → ADP [cytosol] + arsenite [periplasm] + Phosphate [cytosol] + H+ [cytosol]. arsenite efflux via ATP hydrolysis (periplasm) (EC 3.6.3.16), encoded by arsB.
- H+ [periplasm] + Adenine [periplasm] ⇌ Adenine [cytosol] + H+ [cytosol]. adenine transport via proton symport (reversible) (periplasm), encoded by xanP.
- phosphatidylethanolamine (dioctadecanoyl, n-C18:0) [cytosol] + H2O [cytosol] + ATP [cytosol] → ADP [cytosol] + Phosphate [cytosol] + phosphatidylethanolamine (dioctadecanoyl, n-C18:0) [periplasm] + H+ [cytosol]. phosphatidylethanolamine transport via ABC system (n-C18:0, periplasm), encoded by msbA.
- H2O [cytosol] + ATP [cytosol] + Phosphatidylglycerophosphate (dioctadec-11-enoyl, n-C18:1) [cytosol] → Phosphatidylglycerophosphate (dioctadec-11-enoyl, n-C18:1) [periplasm] + ADP [cytosol] + Phosphate [cytosol] + H+ [cytosol]. phosphatidylglycerophosphate transport via ABC system (n-C18:1, periplasm), encoded by msbA.
- O-Acetyl-L-serine [cytosol] → O-Acetyl-L-serine [periplasm]. O-Acetyl-L-serine export via facilitated transport, encoded by eamB or eamA.
- 3 H+ [periplasm] + L-Malate [periplasm] → 3 H+ [cytosol] + L-Malate [cytosol]. Malate transport via proton symport (3 H) (periplasm), encoded by dcuB or dcuA.
- H+ [periplasm] + (R)-Glycerate [periplasm] ⇌ (R)-Glycerate [cytosol] + H+ [cytosol]. D-glycerate transport via proton symport, reversible (periplasm), encoded by garP or gudP.
- L-Aspartate [periplasm] + H2O [cytosol] + ATP [cytosol] → ADP [cytosol] + Phosphate [cytosol] + L-Aspartate [cytosol] + H+ [cytosol]. L-aspartate transport via ABC system (periplasm) (EC 3.6.3.21), encoded by gltK and gltJ and gltI and gltL.
- 2 H+ [periplasm] + Fumarate [periplasm] → Fumarate [cytosol] + 2 H+ [cytosol]. Fumarate transport via proton symport (2 H) (periplasm), encoded by dctA.
- H+ [periplasm] + D-Alanine [periplasm] → D-Alanine [cytosol] + H+ [cytosol]. D-alanine transport in via proton symport (periplasm), encoded by cycA.
- H2O [cytosol] + Aerobactin [periplasm] + ATP [cytosol] → Phosphate [cytosol] + Aerobactin [cytosol] + ADP [cytosol] + H+ [cytosol]. aerobactin transport via ABC system (periplasm), encoded by fhuD and fhuB and fhuC.
- H+ [periplasm] + D-Galactarate [periplasm] ⇌ D-Galactarate [cytosol] + H+ [cytosol]. D-galactarte transport via proton symport, reversible (periplasm), encoded by garP or gudP.
- H+ [periplasm] + Acetoacetate [periplasm] ⇌ H+ [cytosol] + Acetoacetate [cytosol]. acetoacetate transport via proton symport  (periplasm), encoded by atoE.
- L-Leucine [periplasm] + H2O [cytosol] + ATP [cytosol] → Phosphate [cytosol] + ADP [cytosol] + L-Leucine [cytosol] + H+ [cytosol]. L-leucine transport via ABC system (periplasm), encoded by (livG and livF and livH and livJ and livM) or (livG and livF and livH and livK and livM).
- myo-Inositol [periplasm] + Sodium [periplasm] → myo-Inositol [cytosol] + Sodium [cytosol]. Na+/myo-inositol symporter (periplasm), encoded by yidK.
- Phosphoenolpyruvate [cytosol] + D-Glucosamine [periplasm] → Pyruvate [cytosol] + D-Glucosamine 6-phosphate [cytosol]. D-glucosamine transport via PEP:Pyr PTS (periplasm), encoded by ptsH and ptsI and manY and manX and manZ.
- D-Cysteine [periplasm] + H2O [cytosol] + ATP [cytosol] → ADP [cytosol] + Phosphate [cytosol] + D-Cysteine [cytosol] + H+ [cytosol]. D-cysteine uptake via ABC system (periplasm), no gene assigned.
- Phosphatidylglycerol (dihexadec-9-enoyl, n-C16:1) [cytosol] + H2O [cytosol] + ATP [cytosol] → ADP [cytosol] + Phosphate [cytosol] + Phosphatidylglycerol (dihexadec-9-enoyl, n-C16:1) [periplasm] + H+ [cytosol]. phosphatidylglycerol transport via ABC system (n-C16:1, periplasm), encoded by msbA.
- H+ [periplasm] + L-Xylulose [periplasm] → H+ [cytosol] + L-Xylulose [cytosol]. L-xylulose transport in via proton symport (periplasm), encoded by yiaM and yiaN and yiaO.
- 2 H+ [periplasm] + L-Malate [periplasm] → 2 H+ [cytosol] + L-Malate [cytosol]. Malate transport via proton symport (2 H) (periplasm), encoded by dctA.
- D-Allose [periplasm] + H2O [cytosol] + ATP [cytosol] → ADP [cytosol] + Phosphate [cytosol] + H+ [cytosol] + D-Allose [cytosol]. D-allose transport via ABC system (periplasm), encoded by alsA and alsC and alsB.
- Sodium [periplasm] + L-Proline [periplasm] → Sodium [cytosol] + L-Proline [cytosol]. Na+/Proline-L symporter (periplasm), encoded by putP.
- L-Methionine Sulfoxide [periplasm] + H2O [cytosol] + ATP [cytosol] → ADP [cytosol] + Phosphate [cytosol] + H+ [cytosol] + L-Methionine Sulfoxide [cytosol]. L-methionine S-oxide transport via ABC system (periplasm), no gene assigned.
- methanesulfonate [periplasm] + H2O [cytosol] + ATP [cytosol] → methanesulfonate [cytosol] + ADP [cytosol] + Phosphate [cytosol] + H+ [cytosol]. methanesulfonate transport via ABC system (periplasm), encoded by ssuB and ssuC and ssuA.
- Phosphatidylglycerol (didodecanoyl, n-C12:0) [cytosol] + H2O [cytosol] + ATP [cytosol] → ADP [cytosol] + Phosphate [cytosol] + Phosphatidylglycerol (didodecanoyl, n-C12:0) [periplasm] + H+ [cytosol]. phosphatidylglycerol transport via ABC system (n-C12:0, periplasm), encoded by msbA.
- Cob(I)alamin [periplasm] + H2O [cytosol] + ATP [cytosol] → Cob(I)alamin [cytosol] + ADP [cytosol] + Phosphate [cytosol] + H+ [cytosol]. Cob(1)alamin transport via ABC system (periplasm) (EC 3.6.3.33), encoded by btuD and btuF and btuC.
- H+ [periplasm] + Shikimate [periplasm] → H+ [cytosol] + Shikimate [cytosol]. shikimate transport in via proton symport (periplasm), encoded by shiA.
- H+ [periplasm] + Lactose [periplasm] ⇌ H+ [cytosol] + Lactose [cytosol]. Lactose transport via proton symport (periplasm), encoded by lacY.
- H+ [periplasm] + Lactose [cytosol] → H+ [cytosol] + Lactose [periplasm]. Lactose transport via proton aniport (periplasm), encoded by setB or ydeA or setA.
- H+ [periplasm] + L-Arabinose [periplasm] ⇌ L-Arabinose [cytosol] + H+ [cytosol]. L-arabinose transport via proton symport (periplasm), encoded by araE.
- H+ [periplasm] + L-Arabinose [cytosol] → L-Arabinose [periplasm] + H+ [cytosol]. L-arabinose transport via proton antiport (periplasm), encoded by ydeA.
- L-Arabinose [periplasm] + H2O [cytosol] + ATP [cytosol] → Phosphate [cytosol] + ADP [cytosol] + L-Arabinose [cytosol] + H+ [cytosol]. L-arabinose transport via ABC system (periplasm) (EC 3.6.3.17), encoded by araG and araH and araF.
- H+ [periplasm] + D-Carnitine [periplasm] ⇌ D-Carnitine [cytosol] + H+ [cytosol]. D-carnitine outward transport (H+ antiport), encoded by proP.
- L-Carnitine [periplasm] + D-Carnitine [cytosol] → L-Carnitine [cytosol] + D-Carnitine [periplasm]. L-carnitine/D-carnitine antiporter (periplasm), encoded by caiT.
- H2O [cytosol] + D-Carnitine [periplasm] + ATP [cytosol] → D-Carnitine [cytosol] + ADP [cytosol] + Phosphate [cytosol] + H+ [cytosol]. D-carnitine transport via ABC system (periplasm), encoded by proV and proX and proW.
- Reduced glutathione [cytosol] + H2O [cytosol] + ATP [cytosol] → ADP [cytosol] + Phosphate [cytosol] + Reduced glutathione [periplasm] + H+ [cytosol]. glutathione export via ABC system (cytoplasm to periplasm), encoded by cydD and cydC.
- H2O [cytosol] + Reduced glutathione [periplasm] + ATP [cytosol] → Reduced glutathione [cytosol] + ADP [cytosol] + Phosphate [cytosol] + H+ [cytosol]. Reduced glutathione via ABC system (periplasm), encoded by gsiA and gsiD and gsiC and gsiB.
- L-Lysine [periplasm] + H2O [cytosol] + ATP [cytosol] → ADP [cytosol] + Phosphate [cytosol] + L-Lysine [cytosol] + H+ [cytosol]. L-lysine transport via ABC system (periplasm) (EC 3.6.3.21), encoded by argT and hisM and hisQ and hisP.
- H+ [periplasm] + L-Lysine [cytosol] → L-Lysine [periplasm] + H+ [cytosol]. L-lysine transport out via proton antiport (cytoplasm to periplasm), encoded by argO.
- L-Lysine [periplasm] + H+ [periplasm] + 1,5-Diaminopentane [cytosol] → 1,5-Diaminopentane [periplasm] + L-Lysine [cytosol] + H+ [cytosol]. Lysine/Cadaverine antiporter (periplasm), encoded by cadB.
- H+ [periplasm] + L-Lysine [periplasm] → L-Lysine [cytosol] + H+ [cytosol]. L-lysine transport in via proton symport (periplasm), encoded by lysP.
- L-Cysteine [cytosol] → L-Cysteine [periplasm]. L-cysteine export via facilitated transport, encoded by eamB or eamA.
- H2O [cytosol] + ATP [cytosol] + L-Cysteine [periplasm] → ADP [cytosol] + L-Cysteine [cytosol] + Phosphate [cytosol] + H+ [cytosol]. L-cysteine uptake via ABC system (periplasm) (EC 3.6.3.21), no gene assigned.
- L-Cysteine [cytosol] + H2O [cytosol] + ATP [cytosol] → ADP [cytosol] + Phosphate [cytosol] + H+ [cytosol] + L-Cysteine [periplasm]. L-cysteine export via ABC system (cytoplasm to periplasm) (EC 3.6.3.21), encoded by cydD and cydC.
- H+ [periplasm] + Formate [periplasm] → H+ [cytosol] + Formate [cytosol]. formate transport via proton symport (uptake only, periplasm), encoded by focA or focB.
- Formate [cytosol] → Formate [periplasm]. formate transport via diffusion (cytoplasm to periplasm), encoded by focA or focB.
- H+ [periplasm] + Indole [periplasm] ⇌ H+ [cytosol] + Indole [cytosol]. Indole transport via proton symport, reversible (periplasm), encoded by mtr.
- H+ [cytosol] + Indole [cytosol] → H+ [periplasm] + Indole [periplasm]. Indole transport via proton symport, irreversible (periplasm), encoded by acrE and acrF.
- H+ [periplasm] + Melibiose [periplasm] → H+ [cytosol] + Melibiose [cytosol]. melibiose transport in via symport (periplasm), encoded by melB.
- H+ [periplasm] + Melibiose [cytosol] → H+ [cytosol] + Melibiose [periplasm]. melibiose transport in via antiport (periplasm), encoded by ydeA.
- H+ [periplasm] + L-Threonine [cytosol] → H+ [cytosol] + L-Threonine [periplasm]. L-threonine efflux transport via proton antiport (periplasm), encoded by rhtA or rhtC.
- Sodium [periplasm] + L-Threonine [periplasm] → L-Threonine [cytosol] + Sodium [cytosol]. L-threonine  via sodium symport (periplasm), encoded by sstT.
- H+ [periplasm] + L-Threonine [periplasm] ⇌ H+ [cytosol] + L-Threonine [cytosol]. L-threonine reversible transport via proton symport (periplasm), encoded by tdcC.
- L-Threonine [periplasm] + H2O [cytosol] + ATP [cytosol] → ADP [cytosol] + L-Threonine [cytosol] + Phosphate [cytosol] + H+ [cytosol]. L-threonine transport via ABC system (periplasm), encoded by livG and livF and livH and livJ and livM.